One subsystem of Path2Models BMID000000141858, a genome-scale metabolic model of Bifidobacterium animalis subsp. lactis CNCM I-2494: 1 reaction and 1 gene.
The model assigns no subsystems; reactions are grouped by the KEGG pathway of their KEGG reaction, so a group may be only a fragment of its pathway. Arrows are two-way because the pipeline did not curate directions.

1. (1S,2R)-1-C-(indol-3-yl)glycerol 3-phosphate D-glyceraldehyde-3-phosphate-lyase, EC 4.1.2.8, 4.2.1.20
   indole + D-glyceraldehyde 3-phosphate <-> (1S,2R)-1-C-(indol-3-yl)glycerol 3-phosphate(2-)  (intracellular)
   Genes: BALAC2494_00341

Subsystem: Benzoxazinoid biosynthesis